One subsystem of Pseudomonas_aeruginosa_W45909_SEED_model (liaochen1988/Source_code_for_Pseudomonas_Metabolomics_Paper), a genome-scale metabolic model of Pseudomonas aeruginosa: 3 reactions and 5 genes.
The model file names no subsystems; reactions are grouped by the subsystem or pathway that their identifiers have in BiGG, VMH, KEGG or MetaCyc, so a group may be only a fragment of its pathway.

1. ATP:D-tagatose-6-phosphate 1-phosphotransferase, EC 2.7.1.11, 2.7.1.144, 2.7.1.56
   ATP + D-Tagatose 6-phosphate <=> ADP + H+ + D-Tagatose 1,6-biphosphate  (cytosol_0)
   Genes: unknown gene and fig|287.6636.peg.1541

2. UDPglucose 4-epimerase, EC 5.1.3.2
   UDP-glucose <=> UDP-galactose  (cytosol_0)
   Genes: fig|287.6636.peg.1948 or fig|287.6636.peg.913 or fig|287.6636.peg.1950

3. 2 dehydro 3 deoxy D galactonate 6 phosphate D glyceraldehyde 3 phosphate lyase pyruvate forming, EC 4.1.2.21, 4.1.2.55
   2-Dehydro-3-deoxy-D-galactonate 6-phosphate <=> Pyruvate + Glyceraldehyde3-phosphate  (cytosol_0)
   Genes: fig|287.6636.peg.619

Subsystem: Galactose metabolism